Biosynthesis of secondary metabolites - Polynucleobacter asymbioticus (part 1 of 2)
KEGG pathway pnu01110
Organism: Polynucleobacter asymbioticus (Prokaryotes > Bacteria > Betaproteobacteria > Polynucleobacter)
Genes are placed on KEGG's reference pathway by orthology. The organism may not use every step.
Class: Pathway map

## Valine/isoleucine biosynthesis, pyruvate => valine / 2-oxobutanoate => isoleucine (module M00019, complete in this genome)
(1) Pyruvate <=> (S)-2-Acetolactate. (S)-2-Acetolactate + CO2 <=> 2 Pyruvate (R00226, EC 2.2.1.6). Catalysed by acetolactate synthase I/II/III large subunit: Pnuc_1063; acetolactate synthase I/III small subunit: Pnuc_1062.
(2) (S)-2-Acetolactate <=> 3-Hydroxy-3-methyl-2-oxobutanoic acid (R05071, EC 1.1.1.86). Catalysed by ketol-acid reductoisomerase: Pnuc_1061.
(3) 3-Hydroxy-3-methyl-2-oxobutanoic acid <=> (R)-2,3-Dihydroxy-3-methylbutanoate. (R)-2,3-Dihydroxy-3-methylbutanoate + NADP+ <=> 3-Hydroxy-3-methyl-2-oxobutanoic acid + NADPH + H+ (R04440, EC 1.1.1.86). Catalysed by ketol-acid reductoisomerase: Pnuc_1061.
  Alternative to steps 2-3: (S)-2-Acetolactate => (R)-2,3-Dihydroxy-3-methylbutanoate. (R)-2,3-Dihydroxy-3-methylbutanoate + NADP+ <=> (S)-2-Acetolactate + NADPH + H+ (R04439, EC 1.1.1.86). Catalysed by ketol-acid reductoisomerase: Pnuc_1061.
(4) (R)-2,3-Dihydroxy-3-methylbutanoate <=> 3-Methyl-2-oxobutanoic acid. (R)-2,3-Dihydroxy-3-methylbutanoate <=> 3-Methyl-2-oxobutanoic acid + H2O (R04441, EC 4.2.1.9). Catalysed by dihydroxy-acid dehydratase: Pnuc_0680.
(5) 3-Methyl-2-oxobutanoic acid <=> L-Valine. L-Valine + 2-Oxoglutarate <=> 3-Methyl-2-oxobutanoic acid + L-Glutamate (R01214, EC 2.6.1.42). Catalysed by branched-chain amino acid aminotransferase: Pnuc_1818.
(6) New starting compound: 2-Oxobutanoate <=> (S)-2-Aceto-2-hydroxybutanoate. Pyruvate + 2-Oxobutanoate <=> (S)-2-Aceto-2-hydroxybutanoate + CO2 (R08648, EC 2.2.1.6). Catalysed by acetolactate synthase I/II/III large subunit: Pnuc_1063; acetolactate synthase I/III small subunit: Pnuc_1062.
(7) (S)-2-Aceto-2-hydroxybutanoate <=> (R)-3-Hydroxy-3-methyl-2-oxopentanoate (R05069, EC 1.1.1.86). Catalysed by ketol-acid reductoisomerase: Pnuc_1061.
(8) (R)-3-Hydroxy-3-methyl-2-oxopentanoate <=> (R)-2,3-Dihydroxy-3-methylpentanoate. (R)-2,3-Dihydroxy-3-methylpentanoate + NADP+ <=> (R)-3-Hydroxy-3-methyl-2-oxopentanoate + NADPH + H+ (R05068, EC 1.1.1.86). Catalysed by ketol-acid reductoisomerase: Pnuc_1061.
(9) (R)-2,3-Dihydroxy-3-methylpentanoate <=> (S)-3-Methyl-2-oxopentanoic acid. (R)-2,3-Dihydroxy-3-methylpentanoate <=> (S)-3-Methyl-2-oxopentanoic acid + H2O (R05070, EC 4.2.1.9). Catalysed by dihydroxy-acid dehydratase: Pnuc_0680.
(10) (S)-3-Methyl-2-oxopentanoic acid <=> L-Isoleucine. L-Isoleucine + 2-Oxoglutarate <=> (S)-3-Methyl-2-oxopentanoic acid + L-Glutamate (R02199, EC 2.6.1.42). Catalysed by branched-chain amino acid aminotransferase: Pnuc_1818.

## Heme biosynthesis, plants and bacteria, glutamate => heme (module M00121, complete in this genome)
(1) L-Glutamate <=> L-Glutamyl-tRNA(Glu). tRNA(Glu) + L-Glutamate + ATP <=> L-Glutamyl-tRNA(Glu) + Diphosphate + AMP (R05578, EC 6.1.1.17). Catalysed by glutamyl-tRNA synthetase: Pnuc_0950.
(2) L-Glutamyl-tRNA(Glu) <=> (S)-4-Amino-5-oxopentanoate. L-Glutamyl-tRNA(Glu) + NADPH + H+ <=> (S)-4-Amino-5-oxopentanoate + tRNA(Glu) + NADP+ (R04109, EC 1.2.1.70). Catalysed by glutamyl-tRNA reductase: Pnuc_0137.
(3) (S)-4-Amino-5-oxopentanoate <=> 5-Aminolevulinate. 5-Aminolevulinate <=> (S)-4-Amino-5-oxopentanoate (R02272, EC 5.4.3.8). Catalysed by glutamate-1-semialdehyde 2,1-aminomutase: Pnuc_0239.
(4) 5-Aminolevulinate <=> Porphobilinogen. 2 5-Aminolevulinate <=> Porphobilinogen + 2 H2O (R00036, EC 4.2.1.24). Catalysed by porphobilinogen synthase: Pnuc_0083.
(5) Porphobilinogen <=> Hydroxymethylbilane. 4 Porphobilinogen + H2O <=> Hydroxymethylbilane + 4 Ammonia (R00084, EC 2.5.1.61). Catalysed by hydroxymethylbilane synthase: Pnuc_0656.
(6) Hydroxymethylbilane <=> Uroporphyrinogen III. Hydroxymethylbilane <=> Uroporphyrinogen III + H2O (R03165, EC 4.2.1.75). Catalysed by uroporphyrinogen-III synthase: Pnuc_0657.
(7) Uroporphyrinogen III <=> Coproporphyrinogen III. Uroporphyrinogen III <=> Coproporphyrinogen III + 4 CO2 (R03197, EC 4.1.1.37). Catalysed by uroporphyrinogen decarboxylase: Pnuc_0028.
(8) Coproporphyrinogen III <=> Protoporphyrinogen IX. Coproporphyrinogen III + Oxygen <=> Protoporphyrinogen IX + 2 CO2 + 2 H2O (R03220, EC 1.3.3.3). Catalysed by coproporphyrinogen III oxidase: Pnuc_0616. Alternatively: Coproporphyrinogen III + 2 S-Adenosyl-L-methionine <=> Protoporphyrinogen IX + 2 CO2 + 2 L-Methionine + 2 5'-Deoxyadenosine (R06895, EC 1.3.98.3). Catalysed by oxygen-independent coproporphyrinogen III oxidase: Pnuc_0718.
(9) Protoporphyrinogen IX => Protoporphyrin. Protoporphyrinogen IX + 3 Acceptor <=> Protoporphyrin + 3 Reduced acceptor (R12605, EC 1.3.99.-). Catalysed by protoporphyrinogen IX oxidase: Pnuc_0236.
(10) Protoporphyrin <=> Heme. Protoporphyrin + Fe2+ <=> Heme + 2 H+ (R00310, EC 4.98.1.1). Catalysed by protoporphyrin/coproporphyrin ferrochelatase: Pnuc_1771.

## Histidine biosynthesis, PRPP => histidine (module M00026, complete in this genome)
(1) 5-Phospho-alpha-D-ribose 1-diphosphate <=> 1-(5-Phospho-D-ribosyl)-ATP. 1-(5-Phospho-D-ribosyl)-ATP + Diphosphate <=> ATP + 5-Phospho-alpha-D-ribose 1-diphosphate (R01071, EC 2.4.2.17). Catalysed by ATP phosphoribosyltransferase: Pnuc_0106; ATP phosphoribosyltransferase regulatory subunit: Pnuc_1282.
(2) 1-(5-Phospho-D-ribosyl)-ATP <=> Phosphoribosyl-AMP. 1-(5-Phospho-D-ribosyl)-ATP + H2O <=> Phosphoribosyl-AMP + Diphosphate (R04035, EC 3.6.1.31). Catalysed by phosphoribosyl-ATP pyrophosphohydrolase: Pnuc_0114.
(3) Phosphoribosyl-AMP <=> 5-(5-Phospho-D-ribosylaminoformimino)-1-(5-phosphoribosyl)-imidazole-4-carboxamide. Phosphoribosyl-AMP + H2O <=> 5-(5-Phospho-D-ribosylaminoformimino)-1-(5-phosphoribosyl)-imidazole-4-carboxamide (R04037, EC 3.5.4.19). Catalysed by phosphoribosyl-AMP cyclohydrolase: Pnuc_0113.
(4) 5-(5-Phospho-D-ribosylaminoformimino)-1-(5-phosphoribosyl)-imidazole-4-carboxamide <=> N-(5'-Phospho-D-1'-ribulosylformimino)-5-amino-1-(5''-phospho-D-ribosyl)-4-imidazolecarboxamide (R04640, EC 5.3.1.16). Catalysed by phosphoribosylformimino-5-aminoimidazole carboxamide ribotide isomerase: Pnuc_0111.
(5) N-(5'-Phospho-D-1'-ribulosylformimino)-5-amino-1-(5''-phospho-D-ribosyl)-4-imidazolecarboxamide <=> D-erythro-1-(Imidazol-4-yl)glycerol 3-phosphate. N-(5'-Phospho-D-1'-ribulosylformimino)-5-amino-1-(5''-phospho-D-ribosyl)-4-imidazolecarboxamide + L-Glutamine <=> D-erythro-1-(Imidazol-4-yl)glycerol 3-phosphate + 1-(5'-Phosphoribosyl)-5-amino-4-imidazolecarboxamide + L-Glutamate (R04558, EC 4.3.2.10). Catalysed by imidazole glycerol-phosphate synthase subunit HisF: Pnuc_0112; imidazole glycerol-phosphate synthase subunit HisH: Pnuc_0110.
(6) D-erythro-1-(Imidazol-4-yl)glycerol 3-phosphate <=> 3-(Imidazol-4-yl)-2-oxopropyl phosphate. D-erythro-1-(Imidazol-4-yl)glycerol 3-phosphate <=> 3-(Imidazol-4-yl)-2-oxopropyl phosphate + H2O (R03457, EC 4.2.1.19). Catalysed by imidazoleglycerol-phosphate dehydratase: Pnuc_0109.
(7) 3-(Imidazol-4-yl)-2-oxopropyl phosphate <=> L-Histidinol phosphate. Reaction R03243. No gene is listed for this step.
(8) L-Histidinol phosphate <=> L-Histidinol. Reaction R03013. No gene is listed for this step.
(9) L-Histidinol <=> L-Histidinal. L-Histidinol + NAD+ <=> L-Histidinal + NADH + H+ (R03012, EC 1.1.1.23). Catalysed by histidinol dehydrogenase: Pnuc_0107.
(10) L-Histidinal <=> L-Histidine. L-Histidinal + H2O + NAD+ <=> L-Histidine + NADH + H+ (R01163, EC 1.1.1.23). Catalysed by histidinol dehydrogenase: Pnuc_0107.

## Shikimate pathway, phosphoenolpyruvate + erythrose-4P => chorismate (module M00022, complete in this genome)
(1) Phosphoenolpyruvate + D-Erythrose 4-phosphate <=> 2-Dehydro-3-deoxy-D-arabino-heptonate 7-phosphate. Phosphoenolpyruvate + D-Erythrose 4-phosphate + H2O <=> 2-Dehydro-3-deoxy-D-arabino-heptonate 7-phosphate + Orthophosphate (R01826, EC 2.5.1.54). Catalysed by 3-deoxy-7-phosphoheptulonate synthase: Pnuc_1779.
(2) 2-Dehydro-3-deoxy-D-arabino-heptonate 7-phosphate <=> 3-Dehydroquinate. 2-Dehydro-3-deoxy-D-arabino-heptonate 7-phosphate <=> 3-Dehydroquinate + Orthophosphate (R03083, EC 4.2.3.4). Catalysed by 3-dehydroquinate synthase: Pnuc_0088.
(3) 3-Dehydroquinate <=> 3-Dehydroshikimate. 3-Dehydroquinate <=> 3-Dehydroshikimate + H2O (R03084, EC 4.2.1.10). Catalysed by 3-dehydroquinate dehydratase II: Pnuc_0211.
(4) 3-Dehydroshikimate <=> Shikimate. Shikimate + NADP+ <=> 3-Dehydroshikimate + NADPH + H+ (R02413, EC 1.1.1.25). Catalysed by shikimate dehydrogenase: Pnuc_0217.
(5) Shikimate <=> Shikimate 3-phosphate. ATP + Shikimate <=> ADP + Shikimate 3-phosphate (R02412, EC 2.7.1.71). Catalysed by shikimate kinase: Pnuc_0089.
(6) Shikimate 3-phosphate <=> 5-O-(1-Carboxyvinyl)-3-phosphoshikimate. Phosphoenolpyruvate + Shikimate 3-phosphate <=> Orthophosphate + 5-O-(1-Carboxyvinyl)-3-phosphoshikimate (R03460, EC 2.5.1.19). Catalysed by 3-phosphoshikimate 1-carboxyvinyltransferase: Pnuc_0498.
(7) 5-O-(1-Carboxyvinyl)-3-phosphoshikimate <=> Chorismate. 5-O-(1-Carboxyvinyl)-3-phosphoshikimate <=> Chorismate + Orthophosphate (R01714, EC 4.2.3.5). Catalysed by chorismate synthase: Pnuc_0977.

## Tryptophan biosynthesis, chorismate => tryptophan (module M00023, complete in this genome)
(1) Chorismate <=> Anthranilate. Chorismate + Ammonia <=> Anthranilate + Pyruvate + H2O (R00985, EC 4.1.3.27). Catalysed by anthranilate synthase component I: Pnuc_0148; anthranilate synthase component II: Pnuc_0147. Alternatively: Chorismate + L-Glutamine <=> Anthranilate + Pyruvate + L-Glutamate (R00986, EC 4.1.3.27). Catalysed by anthranilate synthase component I: Pnuc_0148; anthranilate synthase component II: Pnuc_0147.
(2) Anthranilate <=> N-(5-Phospho-D-ribosyl)anthranilate. N-(5-Phospho-D-ribosyl)anthranilate + Diphosphate <=> Anthranilate + 5-Phospho-alpha-D-ribose 1-diphosphate (R01073, EC 2.4.2.18). Catalysed by anthranilate phosphoribosyltransferase: Pnuc_0146.
(3) N-(5-Phospho-D-ribosyl)anthranilate <=> 1-(2-Carboxyphenylamino)-1-deoxy-D-ribulose 5-phosphate (R03509, EC 5.3.1.24). Catalysed by phosphoribosylanthranilate isomerase: Pnuc_0771.
(4) 1-(2-Carboxyphenylamino)-1-deoxy-D-ribulose 5-phosphate <=> Indoleglycerol phosphate. 1-(2-Carboxyphenylamino)-1-deoxy-D-ribulose 5-phosphate <=> Indoleglycerol phosphate + CO2 + H2O (R03508, EC 4.1.1.48). Catalysed by indole-3-glycerol phosphate synthase: Pnuc_0145.
(5) Indoleglycerol phosphate <=> L-Tryptophan. L-Serine + Indoleglycerol phosphate <=> L-Tryptophan + D-Glyceraldehyde 3-phosphate + H2O (R02722, EC 4.2.1.20). Catalysed by tryptophan synthase alpha chain: Pnuc_0773; tryptophan synthase beta chain: Pnuc_0772.

## Glyoxylate cycle (module M00012, complete in this genome)
(1) Acetyl-CoA + Oxaloacetate <=> Citrate. Citrate + CoA <=> Acetyl-CoA + H2O + Oxaloacetate (R00351, EC 2.3.3.1). Catalysed by citrate synthase: Pnuc_0763.
(2) Citrate <=> cis-Aconitate. Citrate <=> cis-Aconitate + H2O (R01325, EC 4.2.1.3). Catalysed by aconitate hydratase 2 / 2-methylisocitrate dehydratase: Pnuc_0942.
(3) cis-Aconitate <=> Isocitrate. Isocitrate <=> cis-Aconitate + H2O (R01900, EC 4.2.1.3). Catalysed by aconitate hydratase 2 / 2-methylisocitrate dehydratase: Pnuc_0942.
(4) Isocitrate <=> Glyoxylate. Isocitrate <=> Succinate + Glyoxylate (R00479, EC 4.1.3.1). Catalysed by isocitrate/methylisocitrate lyase: Pnuc_1506.
(5) Acetyl-CoA + Glyoxylate <=> (S)-Malate. (S)-Malate + CoA <=> Acetyl-CoA + H2O + Glyoxylate (R00472, EC 2.3.3.9). Catalysed by malate synthase: Pnuc_1280.
(6) (S)-Malate <=> Oxaloacetate. (S)-Malate + NAD+ <=> Oxaloacetate + NADH + H+ (R00342, EC 1.1.1.37). Catalysed by malate dehydrogenase: Pnuc_0756.

## Threonine biosynthesis, aspartate => homoserine => threonine (module M00018, complete in this genome)
(1) L-Aspartate <=> 4-Phospho-L-aspartate. ATP + L-Aspartate <=> ADP + 4-Phospho-L-aspartate (R00480, EC 2.7.2.4). Catalysed by aspartate kinase: Pnuc_0862.
(2) 4-Phospho-L-aspartate <=> L-Aspartate 4-semialdehyde. L-Aspartate 4-semialdehyde + Orthophosphate + NADP+ <=> 4-Phospho-L-aspartate + NADPH + H+ (R02291, EC 1.2.1.11). Catalysed by aspartate-semialdehyde dehydrogenase: Pnuc_0768.
(3) L-Aspartate 4-semialdehyde <=> L-Homoserine. L-Homoserine + NAD+ <=> L-Aspartate 4-semialdehyde + NADH + H+ (R01773, EC 1.1.1.3). Catalysed by homoserine dehydrogenase: Pnuc_0438. Alternatively: L-Homoserine + NADP+ <=> L-Aspartate 4-semialdehyde + NADPH + H+ (R01775, EC 1.1.1.3). Catalysed by homoserine dehydrogenase: Pnuc_0438.
(4) L-Homoserine <=> O-Phospho-L-homoserine. ATP + L-Homoserine <=> ADP + O-Phospho-L-homoserine (R01771, EC 2.7.1.39). Catalysed by homoserine kinase type II: Pnuc_1713.
(5) O-Phospho-L-homoserine <=> L-Threonine. O-Phospho-L-homoserine + H2O <=> L-Threonine + Orthophosphate (R01466, EC 4.2.3.1). Catalysed by threonine synthase: Pnuc_0439.

## Pantothenate biosynthesis, valine/L-aspartate => pantothenate (module M00119, complete in this genome)
(1) L-Valine <=> 3-Methyl-2-oxobutanoic acid. Reaction R01214 (Pnuc_1818), as in step 5 of module M00019.
(2) 3-Methyl-2-oxobutanoic acid <=> 2-Dehydropantoate. 5,10-Methylenetetrahydrofolate + 3-Methyl-2-oxobutanoic acid + H2O <=> Tetrahydrofolate + 2-Dehydropantoate (R01226, EC 2.1.2.11). Catalysed by 3-methyl-2-oxobutanoate hydroxymethyltransferase: Pnuc_1767.
(3) 2-Dehydropantoate <=> (R)-Pantoate. Reaction R02472. No gene is listed for this step.
(4) New starting compound: L-Aspartate <=> beta-Alanine. L-Aspartate <=> beta-Alanine + CO2 (R00489, EC 4.1.1.11). Catalysed by aspartate 1-decarboxylase: Pnuc_0652.
(5) (R)-Pantoate + beta-Alanine <=> Pantothenate. ATP + (R)-Pantoate + beta-Alanine <=> AMP + Diphosphate + Pantothenate (R02473, EC 6.3.2.1). Catalysed by pantoate--beta-alanine ligase: Pnuc_0644.

## Leucine biosynthesis, 2-oxoisovalerate => 2-oxoisocaproate (module M00432, complete in this genome)
(1) 3-Methyl-2-oxobutanoic acid + Acetyl-CoA <=> alpha-Isopropylmalate. alpha-Isopropylmalate + CoA <=> Acetyl-CoA + 3-Methyl-2-oxobutanoic acid + H2O (R01213, EC 2.3.3.13). Catalysed by 2-isopropylmalate synthase: Pnuc_1058.
(2) alpha-Isopropylmalate <=> (2R,3S)-3-Isopropylmalate. alpha-Isopropylmalate <=> 2-Isopropylmaleate + H2O (R03968, EC 4.2.1.33). Catalysed by 3-isopropylmalate/(R)-2-methylmalate dehydratase large subunit: Pnuc_0764; 3-isopropylmalate/(R)-2-methylmalate dehydratase small subunit: Pnuc_0766. Then: (2R,3S)-3-Isopropylmalate <=> 2-Isopropylmaleate + H2O (R04001, EC 4.2.1.33). Catalysed by 3-isopropylmalate/(R)-2-methylmalate dehydratase large subunit: Pnuc_0764; 3-isopropylmalate/(R)-2-methylmalate dehydratase small subunit: Pnuc_0766.
(3) (2R,3S)-3-Isopropylmalate => 4-Methyl-2-oxopentanoate. (2R,3S)-3-Isopropylmalate + NAD+ <=> (2S)-2-Isopropyl-3-oxosuccinate + NADH + H+ (R04426, EC 1.1.1.85). Catalysed by 3-isopropylmalate dehydrogenase: Pnuc_0767. Then: 4-Methyl-2-oxopentanoate + CO2 <=> (2S)-2-Isopropyl-3-oxosuccinate (R01652). Non-enzymatic.

## dTDP-L-Rha biosynthesis, Glc-1P => dTDP-L-Rha (module M00793, complete in this genome)
(1) D-Glucose 1-phosphate <=> dTDP-glucose. dTTP + D-Glucose 1-phosphate <=> Diphosphate + dTDP-glucose (R02328, EC 2.7.7.24). Catalysed by glucose-1-phosphate thymidylyltransferase: Pnuc_0255.
(2) dTDP-glucose <=> dTDP-4-oxo-6-deoxy-D-glucose. dTDP-glucose <=> dTDP-4-oxo-6-deoxy-D-glucose + H2O (R06513, EC 4.2.1.46). Catalysed by dTDP-glucose 4,6-dehydratase: Pnuc_0253.
(3) dTDP-4-oxo-6-deoxy-D-glucose <=> dTDP-4-dehydro-beta-L-rhamnose (R06514, EC 5.1.3.13). Catalysed by dTDP-4-dehydrorhamnose 3,5-epimerase: Pnuc_0256.
(4) dTDP-4-dehydro-beta-L-rhamnose <=> dTDP-L-rhamnose. dTDP-L-rhamnose + NADP+ <=> dTDP-4-dehydro-beta-L-rhamnose + NADPH + H+ (R02777, EC 1.1.1.133). Catalysed by dTDP-4-dehydrorhamnose reductase: Pnuc_0254.

## Phenylalanine biosynthesis, chorismate => phenylpyruvate => phenylalanine (module M00024, complete in this genome)
(1) Chorismate <=> Prephenate (R01715, EC 5.4.99.5). Catalysed by chorismate mutase / prephenate dehydratase: Pnuc_0495.
(2) Prephenate <=> Phenylpyruvate. Prephenate <=> Phenylpyruvate + H2O + CO2 (R01373, EC 4.2.1.51). Catalysed by chorismate mutase / prephenate dehydratase: Pnuc_0495.
(3) Phenylpyruvate <=> L-Phenylalanine. L-Phenylalanine + 2-Oxoglutarate <=> Phenylpyruvate + L-Glutamate (R00694, EC 2.6.1.57). Catalysed by aromatic-amino-acid transaminase: Pnuc_1496.

## Cysteine biosynthesis, serine => cysteine (module M00021, complete in this genome)
(1) L-Serine <=> O-Acetyl-L-serine. L-Serine + Acetyl-CoA <=> O-Acetyl-L-serine + CoA (R00586, EC 2.3.1.30). Catalysed by serine O-acetyltransferase: Pnuc_0852.
(2) O-Acetyl-L-serine + Hydrogen sulfide <=> L-Cysteine. O-Acetyl-L-serine + Hydrogen sulfide <=> L-Cysteine + Acetate (R00897, EC 2.5.1.47). Catalysed by cysteine synthase: Pnuc_1476.

## Riboflavin biosynthesis, plants and bacteria, GTP => riboflavin/FMN/FAD (module M00125, partly present)
(1) GTP <=> 2,5-Diamino-6-(5-phospho-D-ribosylamino)pyrimidin-4(3H)-one. GTP + 4 H2O <=> Formate + 2,5-Diamino-6-(5-phospho-D-ribosylamino)pyrimidin-4(3H)-one + 2 Orthophosphate (R00425, EC 3.5.4.25). Catalysed by 3,4-dihydroxy 2-butanone 4-phosphate synthase / GTP cyclohydrolase II: Pnuc_0266.
(2) 2,5-Diamino-6-(5-phospho-D-ribosylamino)pyrimidin-4(3H)-one <=> 5-Amino-6-(5'-phosphoribosylamino)uracil. 2,5-Diamino-6-(5-phospho-D-ribosylamino)pyrimidin-4(3H)-one + H2O <=> 5-Amino-6-(5'-phosphoribosylamino)uracil + Ammonia (R03459, EC 3.5.4.26). Catalysed by diaminohydroxyphosphoribosylaminopyrimidine deaminase / 5-amino-6-(5-phosphoribosylamino)uracil reductase: Pnuc_0270.
(3) 5-Amino-6-(5'-phosphoribosylamino)uracil <=> 5-Amino-6-(5'-phospho-D-ribitylamino)uracil. 5-Amino-6-(5'-phospho-D-ribitylamino)uracil + NADP+ <=> 5-Amino-6-(5'-phosphoribosylamino)uracil + NADPH + H+ (R03458, EC 1.1.1.193). Catalysed by diaminohydroxyphosphoribosylaminopyrimidine deaminase / 5-amino-6-(5-phosphoribosylamino)uracil reductase: Pnuc_0270.
(4) 5-Amino-6-(5'-phospho-D-ribitylamino)uracil <=> 5-Amino-6-(1-D-ribitylamino)uracil. Reaction R07280. No gene is listed for this step.
(5) New starting compound: D-Ribulose 5-phosphate <=> L-3,4-Dihydroxybutan-2-one 4-phosphate. D-Ribulose 5-phosphate <=> L-3,4-Dihydroxybutan-2-one 4-phosphate + Formate (R07281, EC 4.1.99.12). Catalysed by 3,4-dihydroxy 2-butanone 4-phosphate synthase / GTP cyclohydrolase II: Pnuc_0266.
(6) 5-Amino-6-(1-D-ribitylamino)uracil + L-3,4-Dihydroxybutan-2-one 4-phosphate <=> 6,7-Dimethyl-8-(D-ribityl)lumazine. 5-Amino-6-(1-D-ribitylamino)uracil + L-3,4-Dihydroxybutan-2-one 4-phosphate <=> 6,7-Dimethyl-8-(D-ribityl)lumazine + 2 H2O + Orthophosphate (R04457, EC 2.5.1.78). Catalysed by 6,7-dimethyl-8-ribityllumazine synthase: Pnuc_0265.
(7) 6,7-Dimethyl-8-(D-ribityl)lumazine <=> Riboflavin. 2 6,7-Dimethyl-8-(D-ribityl)lumazine <=> Riboflavin + 5-Amino-6-(1-D-ribitylamino)uracil (R00066, EC 2.5.1.9). Catalysed by riboflavin synthase: Pnuc_0271.
(8) Riboflavin <=> FMN. ATP + Riboflavin <=> ADP + FMN (R00549, EC 2.7.1.26). Catalysed by riboflavin kinase / FMN adenylyltransferase: Pnuc_1739.
(9) FMN <=> FAD. ATP + FMN <=> Diphosphate + FAD (R00161, EC 2.7.7.2). Catalysed by riboflavin kinase / FMN adenylyltransferase: Pnuc_1739.

## Ubiquinone biosynthesis, prokaryotes, chorismate (+ polyprenyl-PP) => ubiquinol (module M00117, partly present)
(1) Chorismate <=> 4-Hydroxybenzoate. 4-Hydroxybenzoate + Pyruvate <=> Chorismate (R01302, EC 4.1.3.40). Catalysed by chorismate lyase: Pnuc_0658.
(2) 4-Hydroxybenzoate + all-trans-Polyprenyl diphosphate <=> 4-Hydroxy-3-polyprenylbenzoate. all-trans-Polyprenyl diphosphate + 4-Hydroxybenzoate <=> 4-Hydroxy-3-polyprenylbenzoate + Diphosphate (R05000, EC 2.5.1.39). Catalysed by 4-hydroxybenzoate polyprenyltransferase: Pnuc_1786.
(3) 4-Hydroxy-3-polyprenylbenzoate <=> 2-Polyprenylphenol. Reaction R04985. No gene is listed for this step.
(4) 2-Polyprenylphenol <=> 2-Polyprenyl-6-hydroxyphenol. 2-Polyprenylphenol + NADPH + H+ + Oxygen <=> 2-Polyprenyl-6-hydroxyphenol + NADP+ + H2O (R08768, EC 1.14.13.240). Catalysed by 2-polyprenylphenol 6-hydroxylase: Pnuc_0141.
(5) 2-Polyprenyl-6-hydroxyphenol <=> 2-Polyprenyl-6-methoxyphenol. 2-Polyprenyl-6-hydroxyphenol + S-Adenosyl-L-methionine <=> 2-Polyprenyl-6-methoxyphenol + S-Adenosyl-L-homocysteine (R08769, EC 2.1.1.222). Catalysed by 2-polyprenyl-6-hydroxyphenyl methylase / 3-demethylubiquinone-9 3-methyltransferase: Pnuc_0491.
(6) 2-Polyprenyl-6-methoxyphenol <=> 2-Methoxy-6-all-trans-polyprenyl-1,4-benzoquinol. 2-Polyprenyl-6-methoxyphenol + Oxygen <=> 2-Methoxy-6-all-trans-polyprenyl-1,4-benzoquinol + H2O (R12658, EC 1.14.13.-). Catalysed by 2-octaprenyl-6-methoxyphenol hydroxylase: Pnuc_1874.
(7) 2-Methoxy-6-all-trans-polyprenyl-1,4-benzoquinol <=> 5-Methoxy-2-methyl-3-(all-trans-polyprenyl)benzene-1,4-diol. S-Adenosyl-L-methionine + 2-Methoxy-6-all-trans-polyprenyl-1,4-benzoquinol <=> S-Adenosyl-L-homocysteine + 5-Methoxy-2-methyl-3-(all-trans-polyprenyl)benzene-1,4-diol (R09737, EC 2.1.1.201). Catalysed by demethylmenaquinone methyltransferase / 2-methoxy-6-polyprenyl-1,4-benzoquinol methylase: Pnuc_1897.
(8) 5-Methoxy-2-methyl-3-(all-trans-polyprenyl)benzene-1,4-diol <=> 3-Demethylubiquinol. 5-Methoxy-2-methyl-3-(all-trans-polyprenyl)benzene-1,4-diol + Reduced acceptor + Oxygen <=> 3-Demethylubiquinol + Acceptor + H2O (R12067, EC 1.14.99.60). Catalysed by 3-demethoxyubiquinol 3-hydroxylase: Pnuc_0157.
(9) 3-Demethylubiquinol <=> Ubiquinol. S-Adenosyl-L-methionine + 3-Demethylubiquinol <=> S-Adenosyl-L-homocysteine + Ubiquinol (R12657, EC 2.1.1.64). Catalysed by 2-polyprenyl-6-hydroxyphenyl methylase / 3-demethylubiquinone-9 3-methyltransferase: Pnuc_0491.

## C5 isoprenoid biosynthesis, non-mevalonate pathway (module M00096, partly present)
(1) D-Glyceraldehyde 3-phosphate + Pyruvate <=> 1-Deoxy-D-xylulose 5-phosphate. Pyruvate + D-Glyceraldehyde 3-phosphate <=> 1-Deoxy-D-xylulose 5-phosphate + CO2 (R05636, EC 2.2.1.7). Catalysed by 1-deoxy-D-xylulose-5-phosphate synthase: Pnuc_1704.
(2) 1-Deoxy-D-xylulose 5-phosphate <=> 2-C-Methyl-D-erythritol 4-phosphate. 2-C-Methyl-D-erythritol 4-phosphate + NADP+ <=> 1-Deoxy-D-xylulose 5-phosphate + NADPH + H+ (R05688, EC 1.1.1.267). Catalysed by 1-deoxy-D-xylulose-5-phosphate reductoisomerase: Pnuc_1445.
(3) 2-C-Methyl-D-erythritol 4-phosphate <=> 4-(Cytidine 5'-diphospho)-2-C-methyl-D-erythritol. 2-C-Methyl-D-erythritol 4-phosphate + CTP <=> 4-(Cytidine 5'-diphospho)-2-C-methyl-D-erythritol + Diphosphate (R05633, EC 2.7.7.60). Catalysed by 2-C-methyl-D-erythritol 4-phosphate cytidylyltransferase: Pnuc_0930.
(4) 4-(Cytidine 5'-diphospho)-2-C-methyl-D-erythritol <=> 2-Phospho-4-(cytidine 5'-diphospho)-2-C-methyl-D-erythritol. 4-(Cytidine 5'-diphospho)-2-C-methyl-D-erythritol + ATP <=> 2-Phospho-4-(cytidine 5'-diphospho)-2-C-methyl-D-erythritol + ADP (R05634, EC 2.7.1.148). Catalysed by 4-diphosphocytidyl-2-C-methyl-D-erythritol kinase: Pnuc_1919.
(5) 2-Phospho-4-(cytidine 5'-diphospho)-2-C-methyl-D-erythritol <=> 2-C-Methyl-D-erythritol 2,4-cyclodiphosphate. 2-Phospho-4-(cytidine 5'-diphospho)-2-C-methyl-D-erythritol <=> 2-C-Methyl-D-erythritol 2,4-cyclodiphosphate + CMP (R05637, EC 4.6.1.12). Catalysed by 2-C-methyl-D-erythritol 2,4-cyclodiphosphate synthase: Pnuc_0931.
(6) 2-C-Methyl-D-erythritol 2,4-cyclodiphosphate <=> 1-Hydroxy-2-methyl-2-butenyl 4-diphosphate. 2-C-Methyl-D-erythritol 2,4-cyclodiphosphate + 2 Reduced ferredoxin <=> 1-Hydroxy-2-methyl-2-butenyl 4-diphosphate + H2O + 2 Oxidized ferredoxin (R08689, EC 1.17.7.1). Catalysed by (E)-4-hydroxy-3-methylbut-2-enyl-diphosphate synthase: Pnuc_1291. Alternatively: 1-Hydroxy-2-methyl-2-butenyl 4-diphosphate + H2O + Oxidized flavodoxin <=> 2-C-Methyl-D-erythritol 2,4-cyclodiphosphate + Reduced flavodoxin (R10859, EC 1.17.7.3). Catalysed by (E)-4-hydroxy-3-methylbut-2-enyl-diphosphate synthase: Pnuc_1291.
(7) 1-Hydroxy-2-methyl-2-butenyl 4-diphosphate <=> Isopentenyl diphosphate. 1-Hydroxy-2-methyl-2-butenyl 4-diphosphate + 2 Reduced ferredoxin + 2 H+ <=> Isopentenyl diphosphate + 2 Oxidized ferredoxin + H2O (R05884, EC 1.17.7.4). Catalysed by 4-hydroxy-3-methylbut-2-en-1-yl diphosphate reductase: Pnuc_1731.
(8) Isopentenyl diphosphate <=> Dimethylallyl diphosphate. Reaction R01123. No gene is listed for this step.

## Lysine biosynthesis, DAP aminotransferase pathway, aspartate => lysine (module M00527, partly present)
(1) L-Aspartate <=> 4-Phospho-L-aspartate. Reaction R00480 (Pnuc_0862), as in step 1 of module M00018.
(2) 4-Phospho-L-aspartate <=> L-Aspartate 4-semialdehyde. Reaction R02291 (Pnuc_0768), as in step 2 of module M00018.
(3) L-Aspartate 4-semialdehyde <=> (2S,4S)-4-Hydroxy-2,3,4,5-tetrahydrodipicolinate. Reaction R10147. No gene is listed for this step.
(4) (2S,4S)-4-Hydroxy-2,3,4,5-tetrahydrodipicolinate <=> 2,3,4,5-Tetrahydrodipicolinate. 2,3,4,5-Tetrahydrodipicolinate + NAD+ + H2O <=> (2S,4S)-4-Hydroxy-2,3,4,5-tetrahydrodipicolinate + NADH + H+ (R04198, EC 1.17.1.8). Catalysed by 4-hydroxy-tetrahydrodipicolinate reductase: Pnuc_0231. Alternatively: 2,3,4,5-Tetrahydrodipicolinate + NADP+ + H2O <=> (2S,4S)-4-Hydroxy-2,3,4,5-tetrahydrodipicolinate + NADPH + H+ (R04199, EC 1.17.1.8). Catalysed by 4-hydroxy-tetrahydrodipicolinate reductase: Pnuc_0231.
(5) 2,3,4,5-Tetrahydrodipicolinate <=> LL-2,6-Diaminoheptanedioate. Reaction R07613. No gene is listed for this step.
(6) LL-2,6-Diaminoheptanedioate <=> meso-2,6-Diaminoheptanedioate (R02735, EC 5.1.1.7). Catalysed by diaminopimelate epimerase: Pnuc_2006.
(7) meso-2,6-Diaminoheptanedioate <=> L-Lysine. meso-2,6-Diaminoheptanedioate <=> L-Lysine + CO2 (R00451, EC 4.1.1.20). Catalysed by diaminopimelate decarboxylase: Pnuc_0086.

## Ornithine-ammonia cycle (module M00978, partly present)
(1) Ammonia <=> L-Glutamine. ATP + L-Glutamate + Ammonia <=> ADP + Orthophosphate + L-Glutamine (R00253, EC 6.3.1.2). Catalysed by glutamine synthetase: Pnuc_1255.
(2) L-Glutamine <=> Carbamoyl phosphate. 2 ATP + L-Glutamine + HCO3- + H2O <=> 2 ADP + Orthophosphate + L-Glutamate + Carbamoyl phosphate (R00575, EC 6.3.5.5). Catalysed by carbamoyl-phosphate synthase large subunit: Pnuc_1018; carbamoyl-phosphate synthase small subunit: Pnuc_1019.
(3) Carbamoyl phosphate <=> L-Citrulline. Carbamoyl phosphate + L-Ornithine <=> Orthophosphate + L-Citrulline (R01398, EC 2.1.3.3). Catalysed by ornithine carbamoyltransferase: Pnuc_1754.
(4) L-Citrulline <=> N-(L-Arginino)succinate. ATP + L-Citrulline + L-Aspartate <=> AMP + Diphosphate + N-(L-Arginino)succinate (R01954, EC 6.3.4.5). Catalysed by argininosuccinate synthase: Pnuc_1753.
(5) N-(L-Arginino)succinate <=> L-Arginine. N-(L-Arginino)succinate <=> Fumarate + L-Arginine (R01086, EC 4.3.2.1). Catalysed by argininosuccinate lyase: Pnuc_0655.
(6) L-Arginine <=> CO2 + Ammonia. Reaction R13308. No gene is listed for this step.

## C10-C20 isoprenoid biosynthesis, bacteria (module M00364, partly present)
(1) Dimethylallyl diphosphate + Isopentenyl diphosphate <=> Geranyl diphosphate. Dimethylallyl diphosphate + Isopentenyl diphosphate <=> Diphosphate + Geranyl diphosphate (R01658, EC 2.5.1.1). Catalysed by farnesyl diphosphate synthase: Pnuc_1705.
(2) Geranyl diphosphate + Isopentenyl diphosphate <=> trans,trans-Farnesyl diphosphate. Geranyl diphosphate + Isopentenyl diphosphate <=> Diphosphate + trans,trans-Farnesyl diphosphate (R02003, EC 2.5.1.10). Catalysed by farnesyl diphosphate synthase: Pnuc_1705.
(3) trans,trans-Farnesyl diphosphate + Isopentenyl diphosphate <=> Geranylgeranyl diphosphate. Reaction R02061. No gene is listed for this step.

## Further reactions
  trans,trans-Farnesyl diphosphate <=> Presqualene diphosphate. 2 trans,trans-Farnesyl diphosphate <=> Diphosphate + Presqualene diphosphate (R00702, EC 2.5.1.96). Catalysed by 4,4'-diapophytoene synthase: Pnuc_0189.
  Acetyl-CoA <=> Acetoacetyl-CoA. 2 Acetyl-CoA <=> CoA + Acetoacetyl-CoA (R00238, EC 2.3.1.9). Catalysed by acetyl-CoA C-acetyltransferase: Pnuc_0927, Pnuc_1502.
  2-Phosphoglycolate <=> Glycolate. 2-Phosphoglycolate + H2O <=> Glycolate + Orthophosphate (R01334, EC 3.1.3.18). Catalysed by phosphoglycolate phosphatase: Pnuc_0391.
  Glycolate + Oxygen <=> Glyoxylate + Hydrogen peroxide (R00475, EC 1.1.3.15). Catalysed by glycolate dehydrogenase FAD-linked subunit: Pnuc_1781; glycolate dehydrogenase FAD-binding subunit: Pnuc_1782; glycolate dehydrogenase iron-sulfur subunit: Pnuc_1783.
  Hydrogen peroxide <=> Oxygen. 2 Hydrogen peroxide <=> Oxygen + 2 H2O (R00009, EC 1.11.1.6). Catalysed by catalase: Pnuc_2053.
  Glyoxylate + L-Glutamate <=> 2-Oxoglutarate + Glycine. Glycine + 2-Oxoglutarate <=> Glyoxylate + L-Glutamate (R00372, EC 2.6.1.44). Catalysed by alanine-glyoxylate transaminase / serine-glyoxylate transaminase / serine-pyruvate transaminase: Pnuc_0602.
  Glycine <=> L-Serine. 5,10-Methylenetetrahydrofolate + Glycine + H2O <=> Tetrahydrofolate + L-Serine (R00945, EC 2.1.2.1). Catalysed by glycine hydroxymethyltransferase: Pnuc_0279.
  L-Serine + Glyoxylate <=> Hydroxypyruvate + Glycine (R00588, EC 2.6.1.45). Catalysed by alanine-glyoxylate transaminase / serine-glyoxylate transaminase / serine-pyruvate transaminase: Pnuc_0602.
  Hydroxypyruvate <=> D-Glycerate. D-Glycerate + NAD+ <=> Hydroxypyruvate + NADH + H+ (R01388, EC 1.1.1.26, 1.1.1.81). Catalysed by glyoxylate reductase: Pnuc_0592; glyoxylate/hydroxypyruvate/2-ketogluconate reductase: Pnuc_0384.
  Hydroxypyruvate <=> D-Glycerate. D-Glycerate + NADP+ <=> Hydroxypyruvate + NADPH + H+ (R01392, EC 1.1.1.79, 1.1.1.81). Catalysed by glyoxylate/hydroxypyruvate/2-ketogluconate reductase: Pnuc_0384.
  Glycine <=> Ammonia. Glycine + Tetrahydrofolate + NAD+ <=> 5,10-Methylenetetrahydrofolate + Ammonia + CO2 + NADH + H+ (R01221, EC 1.4.1.27). Catalysed by dihydrolipoyl dehydrogenase: Pnuc_0736, Pnuc_0842; glycine cleavage system H protein: Pnuc_0030.
  1,4-Dihydroxy-2-naphthoate + all-trans-Polyprenyl diphosphate <=> Demethylmenaquinol. all-trans-Polyprenyl diphosphate + 1,4-Dihydroxy-2-naphthoate <=> Demethylmenaquinol + Diphosphate + CO2 (R10757, EC 2.5.1.74). Catalysed by 1,4-dihydroxy-2-naphthoate polyprenyltransferase: Pnuc_0795.
